VITAMIN E METABOLISM in Homo sapiens
Subsystem of Recon3_3 (opencobra/COBRA.papers), a genome-scale metabolic model of Homo sapiens. It holds 25 reactions and 3 genes.
The model file names no subsystems; reactions are grouped by the subsystem or pathway that their identifiers have in BiGG, VMH, KEGG or MetaCyc, so a group may be only a fragment of its pathway.

reaction | equation | compartment | EC | gene rule | PMID
RE2327 | Ubiquinone-10 + Alpha-Tocopheryl Hydroquinone <=> Ubiquinol-10 + Alpha-Tocopheryl Quinone | cytosol | 1.14.99.10 | - | 9223282
RE2373 | 8Alpha-Hydroxytocopherone <=> Alpha-Tocopheryl Quinone | cytosol | 1.14.14.1 | - | 10385606
HMR 6500 | Ubiquinone-10 [mitochondrion] + Alpha-Tocopheryl Hydroquinone [cytosol] <=> Ubiquinol-10 [mitochondrion] + Alpha-Tocopheryl Quinone [cytosol] | several | 2.6.1.1, 2.6.1.7 | - | 9223282
RE2375 | Water + 7,8-Epoxy-8Alpha-Hydroperoxytocopherone <=> Hydrogen Peroxide + 5,6-Epoxy-Alpha-Tocopheryl Quinone | cytosol | 1.14.14.1 | - | 10385606
RE2377 | Water + 4Alpha,5-Epoxy-8Alpha-Hydroperoxytocopherone <=> Hydrogen Peroxide + 2,3-Epoxy-Alpha-Tocopheryl Quinone | cytosol | - | - | 10385606
Leukotriene-B4 20-Monooxygenase | Oxygen + Proton + Nicotinamide Adenine Dinucleotide Phosphate - Reduced + (+)-Gama-Tocopherol => Water + Nicotinamide Adenine Dinucleotide Phosphate + 13-Hydroxy-Gama-Tocopherol | endoplasmic reticulum | 1.14.13.30 | CYP4F2 or CYP4F3 or CYP4F22 | 11997390
Leukotriene-B4 20-Monooxygenase | 2 Oxygen + Proton + 2 Nicotinamide Adenine Dinucleotide Phosphate - Reduced + 13-Hydroxy-Gama-Tocopherol => 3 Water + 2 Nicotinamide Adenine Dinucleotide Phosphate + 13'-Carboxy-Gama-Tocopherol | endoplasmic reticulum | 1.14.13.30 | CYP4F2 or CYP4F3 or CYP4F22 | 11997390
Leukotriene-B4 20-Monooxygenase | Oxygen + Proton + Nicotinamide Adenine Dinucleotide Phosphate - Reduced + (+)-Alpha-Tocopherol => Water + Nicotinamide Adenine Dinucleotide Phosphate + 13-Hydroxy-Alpha-Tocopherol | cytosol | 1.14.13.30 | - | 11997390
Leukotriene-B4 20-Monooxygenase | 2 Oxygen + Proton + 2 Nicotinamide Adenine Dinucleotide Phosphate - Reduced + 13-Hydroxy-Alpha-Tocopherol => 3 Water + 2 Nicotinamide Adenine Dinucleotide Phosphate + 13'-Carboxy-Alpha-Tocopherol | cytosol | 1.14.13.30 | - | 11997390
Leukotriene-B4 20-Monooxygenase | Oxygen + Proton + Nicotinamide Adenine Dinucleotide Phosphate - Reduced + (+)-Alpha-Tocopherol => Water + Nicotinamide Adenine Dinucleotide Phosphate + 13-Hydroxy-Alpha-Tocopherol | endoplasmic reticulum | 1.14.13.30 | CYP4F2 or CYP4F3 or CYP4F22 | 11997390
Leukotriene-B4 20-Monooxygenase | 2 Oxygen + Proton + 2 Nicotinamide Adenine Dinucleotide Phosphate - Reduced + 13-Hydroxy-Alpha-Tocopherol => 3 Water + 2 Nicotinamide Adenine Dinucleotide Phosphate + 13'-Carboxy-Alpha-Tocopherol | endoplasmic reticulum | 1.14.13.30 | CYP4F2 or CYP4F3 or CYP4F22 | 11997390
RE2533 | Carbon Dioxide + Peroxynitrite <=> Nitrosoperoxycarbonate | cytosol | 2.3.1.13 | - | 9425126
RE2705 | Nitrite + Gama-Tocopheroxyl Radical <=> 5-Nitro-Gama-Tocopherol | cytosol | - | - | 11890747, 9789014
RE2948 | Proton + (+)-Gama-Tocopherol + Peroxynitrite <=> Water + 5-Nitro-Gama-Tocopherol | cytosol | - | - | 11890747
Leukotriene-B4 20-Monooxygenase | 2 Oxygen + Proton + 2 Nicotinamide Adenine Dinucleotide Phosphate - Reduced + 13-Hydroxy-Gama-Tocotrienol => 3 Water + 2 Nicotinamide Adenine Dinucleotide Phosphate + 13'-Carboxy-Gama-Tocotrienol | cytosol | 1.14.13.30 | - | 10191290, 11997390, 12368403
Leukotriene-B4 20-Monooxygenase | 2 Oxygen + Proton + 2 Nicotinamide Adenine Dinucleotide Phosphate - Reduced + 13-Hydroxy-Gama-Tocotrienol => 3 Water + 2 Nicotinamide Adenine Dinucleotide Phosphate + 13'-Carboxy-Gama-Tocotrienol | endoplasmic reticulum | 1.14.13.30 | CYP4F2 or CYP4F3 or CYP4F22 | 10191290, 11997390, 12368403
Leukotriene-B4 20-Monooxygenase | Oxygen + Proton + Nicotinamide Adenine Dinucleotide Phosphate - Reduced + Alpha-Tocotrienol => Water + Nicotinamide Adenine Dinucleotide Phosphate + 13-Hydroxy-Alpha-Tocotrienol | cytosol | 1.14.13.30 | - | 10191290, 11997390, 12368403
Leukotriene-B4 20-Monooxygenase | 2 Oxygen + Proton + 2 Nicotinamide Adenine Dinucleotide Phosphate - Reduced + 13-Hydroxy-Alpha-Tocotrienol => 3 Water + 2 Nicotinamide Adenine Dinucleotide Phosphate + 13'-Carboxy-Alpha-Tocotrienol | cytosol | 1.14.13.30 | - | 10191290, 11997390, 12368403
Leukotriene-B4 20-Monooxygenase | Oxygen + Proton + Nicotinamide Adenine Dinucleotide Phosphate - Reduced + Alpha-Tocotrienol => Water + Nicotinamide Adenine Dinucleotide Phosphate + 13-Hydroxy-Alpha-Tocotrienol | endoplasmic reticulum | 1.14.13.30 | CYP4F2 or CYP4F3 or CYP4F22 | 10191290, 11997390, 12368403
Leukotriene-B4 20-Monooxygenase | 2 Oxygen + Proton + 2 Nicotinamide Adenine Dinucleotide Phosphate - Reduced + 13-Hydroxy-Alpha-Tocotrienol => 3 Water + 2 Nicotinamide Adenine Dinucleotide Phosphate + 13'-Carboxy-Alpha-Tocotrienol | endoplasmic reticulum | 1.14.13.30 | CYP4F2 or CYP4F3 or CYP4F22 | 10191290, 11997390, 12368403
RE3636 | Water + Gama-Tocopheroxyl Radical <=> Proton + 8Alpha-Hydroxy-Gama-Tocopherone | cytosol | 1.3.3.6 | - | 10385606, 11722951, 9789014
RE3295 | 8Alpha-Hydroxy-Gama-Tocopherone <=> Gama-Tocopheryl Quinone | cytosol | - | - | 11722951, 9789014
HMR 6456 | Proton + Gama-Tocopheroxyl Radical <=> (+)-Gama-Tocopherol | cytosol | 2.6.1.1 | - | 9789014
Leukotriene-B4 20-Monooxygenase | Oxygen + Proton + Nicotinamide Adenine Dinucleotide Phosphate - Reduced + (+)-Gama-Tocopherol => Water + Nicotinamide Adenine Dinucleotide Phosphate + 13-Hydroxy-Gama-Tocopherol | cytosol | 1.14.13.30 | - | 11997390
Leukotriene-B4 20-Monooxygenase | 2 Oxygen + Proton + 2 Nicotinamide Adenine Dinucleotide Phosphate - Reduced + 13-Hydroxy-Gama-Tocopherol => 3 Water + 2 Nicotinamide Adenine Dinucleotide Phosphate + 13'-Carboxy-Gama-Tocopherol | cytosol | 1.14.13.30 | - | 11997390